A KEGG organism pathway
Organism: Bacillus velezensis YAU B9601-Y2 (Prokaryotes > Bacteria > Bacilli > Bacillus) (part 2 of 8)
Derived from the reference map by orthology, which does not show that the pathway is active here.

Reaction sequence 8:
4) D-Fructose 1,6-bisphosphate <=> Glycerone phosphate + D-Glyceraldehyde 3-phosphate (R01068, EC 4.1.2.13). Catalysed by fructose-bisphosphate aldolase, class II: fbaA (BANAU_3617).
5) Glycerone phosphate <=> D-Glyceraldehyde 3-phosphate. D-Glyceraldehyde 3-phosphate <=> Glycerone phosphate (R01015, EC 5.3.1.1). Catalysed by triosephosphate isomerase (TIM): tpiA (BANAU_3305).
6) D-Glyceraldehyde 3-phosphate <=> 3-Phospho-D-glyceroyl phosphate. D-Glyceraldehyde 3-phosphate + Orthophosphate + NAD+ <=> 3-Phospho-D-glyceroyl phosphate + NADH + H+ (R01061, EC 1.2.1.12, 1.2.1.59). Catalysed by glyceraldehyde 3-phosphate dehydrogenase (phosphorylating): gapA (BANAU_3307); glyceraldehyde-3-phosphate dehydrogenase (NAD(P)+) (phosphorylating): gapB (BANAU_2821). Alternatively: D-Glyceraldehyde 3-phosphate + Orthophosphate + NADP+ <=> 3-Phospho-D-glyceroyl phosphate + NADPH + H+ (R01063, EC 1.2.1.59). Catalysed by glyceraldehyde-3-phosphate dehydrogenase (NAD(P)+) (phosphorylating): gapB.
7) 3-Phospho-D-glyceroyl phosphate <=> 3-Phospho-D-glycerate. ATP + 3-Phospho-D-glycerate <=> ADP + 3-Phospho-D-glyceroyl phosphate (R01512, EC 2.7.2.3). Catalysed by phosphoglycerate kinase: pgk (BANAU_3306).
8) 3-Phospho-D-glycerate <=> 2-Phospho-D-glycerate. 2-Phospho-D-glycerate <=> 3-Phospho-D-glycerate (R01518, EC 5.4.2.12). Catalysed by 2,3-bisphosphoglycerate-independent phosphoglycerate mutase: pgm3 (BANAU_3304).
9) 2-Phospho-D-glycerate <=> Phosphoenolpyruvate. 2-Phospho-D-glycerate <=> Phosphoenolpyruvate + H2O (R00658, EC 4.2.1.11). Catalysed by enolase 1/2/3: eno (BANAU_3303).
10) Phosphoenolpyruvate <=> Pyruvate. ATP + Pyruvate <=> ADP + Phosphoenolpyruvate (R00200, EC 2.7.1.40). Catalysed by pyruvate kinase: pykA (BANAU_2840).

Reaction sequence 9:
1) 5-Phospho-alpha-D-ribose 1-diphosphate <=> 1-(5-Phospho-D-ribosyl)-ATP. 1-(5-Phospho-D-ribosyl)-ATP + Diphosphate <=> ATP + 5-Phospho-alpha-D-ribose 1-diphosphate (R01071, EC 2.4.2.17). Catalysed by ATP phosphoribosyltransferase: hisG (BANAU_3395); ATP phosphoribosyltransferase regulatory subunit: hisZ (BANAU_3396).
2) 1-(5-Phospho-D-ribosyl)-ATP <=> Phosphoribosyl-AMP. 1-(5-Phospho-D-ribosyl)-ATP + H2O <=> Phosphoribosyl-AMP + Diphosphate (R04035, EC 3.6.1.31). Catalysed by phosphoribosyl-AMP cyclohydrolase / phosphoribosyl-ATP pyrophosphohydrolase: hisI (BANAU_3389).
3) Phosphoribosyl-AMP <=> 5-(5-Phospho-D-ribosylaminoformimino)-1-(5-phosphoribosyl)-imidazole-4-carboxamide. Phosphoribosyl-AMP + H2O <=> 5-(5-Phospho-D-ribosylaminoformimino)-1-(5-phosphoribosyl)-imidazole-4-carboxamide (R04037, EC 3.5.4.19). Catalysed by phosphoribosyl-AMP cyclohydrolase / phosphoribosyl-ATP pyrophosphohydrolase: hisI.
4) 5-(5-Phospho-D-ribosylaminoformimino)-1-(5-phosphoribosyl)-imidazole-4-carboxamide <=> N-(5'-Phospho-D-1'-ribulosylformimino)-5-amino-1-(5''-phospho-D-ribosyl)-4-imidazolecarboxamide (R04640, EC 5.3.1.16). Catalysed by phosphoribosylformimino-5-aminoimidazole carboxamide ribotide isomerase: hisA (BANAU_3391).
5) N-(5'-Phospho-D-1'-ribulosylformimino)-5-amino-1-(5''-phospho-D-ribosyl)-4-imidazolecarboxamide <=> D-erythro-1-(Imidazol-4-yl)glycerol 3-phosphate. N-(5'-Phospho-D-1'-ribulosylformimino)-5-amino-1-(5''-phospho-D-ribosyl)-4-imidazolecarboxamide + L-Glutamine <=> D-erythro-1-(Imidazol-4-yl)glycerol 3-phosphate + 1-(5'-Phosphoribosyl)-5-amino-4-imidazolecarboxamide + L-Glutamate (R04558, EC 4.3.2.10). Catalysed by imidazole glycerol-phosphate synthase subunit HisF: hisF (BANAU_3390); imidazole glycerol-phosphate synthase subunit HisH: hisH (BANAU_3392).
6) D-erythro-1-(Imidazol-4-yl)glycerol 3-phosphate <=> 3-(Imidazol-4-yl)-2-oxopropyl phosphate. D-erythro-1-(Imidazol-4-yl)glycerol 3-phosphate <=> 3-(Imidazol-4-yl)-2-oxopropyl phosphate + H2O (R03457, EC 4.2.1.19). Catalysed by imidazoleglycerol-phosphate dehydratase: hisB (BANAU_3393).
7) 3-(Imidazol-4-yl)-2-oxopropyl phosphate <=> L-Histidinol phosphate. L-Histidinol phosphate + 2-Oxoglutarate <=> 3-(Imidazol-4-yl)-2-oxopropyl phosphate + L-Glutamate (R03243, EC 2.6.1.9). Catalysed by histidinol-phosphate aminotransferase: hisC (BANAU_2229).
8) L-Histidinol phosphate <=> L-Histidinol. L-Histidinol phosphate + H2O <=> L-Histidinol + Orthophosphate (R03013, EC 3.1.3.15). Catalysed by histidinol-phosphatase (PHP family): hisJ (BANAU_2873).
9) L-Histidinol <=> L-Histidinal. L-Histidinol + NAD+ <=> L-Histidinal + NADH + H+ (R03012, EC 1.1.1.23). Catalysed by histidinol dehydrogenase: hisD (BANAU_3394).
10) L-Histidinal <=> L-Histidine. L-Histidinal + H2O + NAD+ <=> L-Histidine + NADH + H+ (R01163, EC 1.1.1.23). Catalysed by histidinol dehydrogenase: hisD.

Reaction sequence 10:
1) L-Aspartate <=> 4-Phospho-L-aspartate. ATP + L-Aspartate <=> ADP + 4-Phospho-L-aspartate (R00480, EC 2.7.2.4). Catalysed by aspartate kinase: yclM (BANAU_0340), dapG (BANAU_1630), lysC (BANAU_2768).
2) 4-Phospho-L-aspartate <=> L-Aspartate 4-semialdehyde. L-Aspartate 4-semialdehyde + Orthophosphate + NADP+ <=> 4-Phospho-L-aspartate + NADPH + H+ (R02291, EC 1.2.1.11). Catalysed by aspartate-semialdehyde dehydrogenase: asd (BANAU_1629).
3) L-Aspartate 4-semialdehyde <=> (2S,4S)-4-Hydroxy-2,3,4,5-tetrahydrodipicolinate. L-Aspartate 4-semialdehyde + Pyruvate <=> (2S,4S)-4-Hydroxy-2,3,4,5-tetrahydrodipicolinate + H2O (R10147, EC 4.3.3.7). Catalysed by 4-hydroxy-tetrahydrodipicolinate synthase: BANAU_0485, dapA2 (BANAU_1631).
4) (2S,4S)-4-Hydroxy-2,3,4,5-tetrahydrodipicolinate <=> 2,3,4,5-Tetrahydrodipicolinate. 2,3,4,5-Tetrahydrodipicolinate + NAD+ + H2O <=> (2S,4S)-4-Hydroxy-2,3,4,5-tetrahydrodipicolinate + NADH + H+ (R04198, EC 1.17.1.8). Catalysed by 4-hydroxy-tetrahydrodipicolinate reductase: dapB (BANAU_2215). Alternatively: 2,3,4,5-Tetrahydrodipicolinate + NADP+ + H2O <=> (2S,4S)-4-Hydroxy-2,3,4,5-tetrahydrodipicolinate + NADPH + H+ (R04199, EC 1.17.1.8). Catalysed by 4-hydroxy-tetrahydrodipicolinate reductase: dapB.
5) 2,3,4,5-Tetrahydrodipicolinate <=> N-Acetyl-L-2-amino-6-oxopimelate. 2,3,4,5-Tetrahydrodipicolinate + Acetyl-CoA + H2O <=> N-Acetyl-L-2-amino-6-oxopimelate + CoA (R04364, EC 2.3.1.89). Catalysed by tetrahydrodipicolinate N-acetyltransferase: dapH (BANAU_1331).
6) N-Acetyl-L-2-amino-6-oxopimelate <=> N6-Acetyl-LL-2,6-diaminoheptanedioate. N6-Acetyl-LL-2,6-diaminoheptanedioate + 2-Oxoglutarate <=> N-Acetyl-L-2-amino-6-oxopimelate + L-Glutamate (R04467, EC 2.6.1.-). Catalysed by aminotransferase: patA (BANAU_1313).
7) N6-Acetyl-LL-2,6-diaminoheptanedioate <=> LL-2,6-Diaminoheptanedioate. N6-Acetyl-LL-2,6-diaminoheptanedioate + H2O <=> Acetate + LL-2,6-Diaminoheptanedioate (R02733, EC 3.5.1.47). Catalysed by N-acetyldiaminopimelate deacetylase: ykuR (BANAU_1332).
8) LL-2,6-Diaminoheptanedioate <=> meso-2,6-Diaminoheptanedioate (R02735, EC 5.1.1.7). Catalysed by diaminopimelate epimerase: dapF (BANAU_3117).
9) meso-2,6-Diaminoheptanedioate <=> L-Lysine. meso-2,6-Diaminoheptanedioate <=> L-Lysine + CO2 (R00451, EC 4.1.1.20). Catalysed by diaminopimelate decarboxylase: lysA (BANAU_2299).

Reaction sequence 11 (genes listed for only part of it):
1) L-Aspartate <=> 4-Phospho-L-aspartate. Reaction R00480 (yclM, dapG, lysC), as in step 1 of reaction sequence 10.
2) 4-Phospho-L-aspartate <=> L-Aspartate 4-semialdehyde. Reaction R02291 (asd), as in step 2 of reaction sequence 10.
3) L-Aspartate 4-semialdehyde <=> L-Homoserine. L-Homoserine + NAD+ <=> L-Aspartate 4-semialdehyde + NADH + H+ (R01773, EC 1.1.1.3). Catalysed by homoserine dehydrogenase: hom (BANAU_3126). Alternatively: L-Homoserine + NADP+ <=> L-Aspartate 4-semialdehyde + NADPH + H+ (R01775, EC 1.1.1.3). Catalysed by homoserine dehydrogenase: hom.
4) L-Homoserine <=> O-Succinyl-L-homoserine. Succinyl-CoA + L-Homoserine <=> CoA + O-Succinyl-L-homoserine (R01777, EC 2.3.1.46). Catalysed by homoserine O-succinyltransferase/O-acetyltransferase: metA (BANAU_2111).
5) O-Succinyl-L-homoserine <=> L-Cystathionine. O-Succinyl-L-homoserine + L-Cysteine <=> L-Cystathionine + Succinate (R03260, EC 2.5.1.48). Catalysed by cystathionine gamma-synthase: yjcI (BANAU_1099).
6) From the product of step 3: L-Homoserine <=> O-Phospho-L-homoserine. ATP + L-Homoserine <=> ADP + O-Phospho-L-homoserine (R01771, EC 2.7.1.39). Catalysed by homoserine kinase: thrB (BANAU_3124).
7) O-Phospho-L-homoserine <=> L-Cystathionine. Reaction R13363. No gene is listed for this step.
8) L-Cystathionine <=> L-Homocysteine. L-Cystathionine + H2O <=> L-Homocysteine + Ammonia + Pyruvate (R01286, EC 4.4.1.13). Catalysed by cysteine-S-conjugate beta-lyase: yjcJ (BANAU_1100); cysteine-S-conjugate beta-lyase: patB (BANAU_3043).
9) L-Homocysteine <=> L-Methionine. 5-Methyltetrahydrofolate + L-Homocysteine <=> Tetrahydrofolate + L-Methionine (R00946, EC 2.1.1.13). Catalysed by methionine synthase / methylenetetrahydrofolate reductase (NADH): yitJ (BANAU_1008). Alternatively: 5-Methyltetrahydropteroyltri-L-glutamate + L-Homocysteine <=> Tetrahydropteroyltri-L-glutamate + L-Methionine (R04405, EC 2.1.1.14). Catalysed by 5-methyltetrahydropteroyltriglutamate--homocysteine methyltransferase: metE (BANAU_1240).

Reaction sequence 12:
1) GTP <=> 2,5-Diamino-6-(5-phospho-D-ribosylamino)pyrimidin-4(3H)-one. GTP + 4 H2O <=> Formate + 2,5-Diamino-6-(5-phospho-D-ribosylamino)pyrimidin-4(3H)-one + 2 Orthophosphate (R00425, EC 3.5.4.25). Catalysed by 3,4-dihydroxy 2-butanone 4-phosphate synthase / GTP cyclohydrolase II: ribA (BANAU_2291).
2) 2,5-Diamino-6-(5-phospho-D-ribosylamino)pyrimidin-4(3H)-one <=> 5-Amino-6-(5'-phosphoribosylamino)uracil. 2,5-Diamino-6-(5-phospho-D-ribosylamino)pyrimidin-4(3H)-one + H2O <=> 5-Amino-6-(5'-phosphoribosylamino)uracil + Ammonia (R03459, EC 3.5.4.26). Catalysed by diaminohydroxyphosphoribosylaminopyrimidine deaminase / 5-amino-6-(5-phosphoribosylamino)uracil reductase: ribD (BANAU_2293).
3) 5-Amino-6-(5'-phosphoribosylamino)uracil <=> 5-Amino-6-(5'-phospho-D-ribitylamino)uracil. 5-Amino-6-(5'-phospho-D-ribitylamino)uracil + NADP+ <=> 5-Amino-6-(5'-phosphoribosylamino)uracil + NADPH + H+ (R03458, EC 1.1.1.193). Catalysed by diaminohydroxyphosphoribosylaminopyrimidine deaminase / 5-amino-6-(5-phosphoribosylamino)uracil reductase: ribD.
4) 5-Amino-6-(5'-phospho-D-ribitylamino)uracil <=> 5-Amino-6-(1-D-ribitylamino)uracil. 5-Amino-6-(5'-phospho-D-ribitylamino)uracil + H2O <=> 5-Amino-6-(1-D-ribitylamino)uracil + Orthophosphate (R07280, EC 3.1.3.104). Catalysed by 5-amino-6-(5-phospho-D-ribitylamino)uracil phosphatase: ycsE (BANAU_0364), yitU (BANAU_1019), ywtE (BANAU_3487).
5) New starting compound: D-Ribulose 5-phosphate <=> L-3,4-Dihydroxybutan-2-one 4-phosphate. D-Ribulose 5-phosphate <=> L-3,4-Dihydroxybutan-2-one 4-phosphate + Formate (R07281, EC 4.1.99.12). Catalysed by 3,4-dihydroxy 2-butanone 4-phosphate synthase / GTP cyclohydrolase II: ribA.
6) 5-Amino-6-(1-D-ribitylamino)uracil + L-3,4-Dihydroxybutan-2-one 4-phosphate <=> 6,7-Dimethyl-8-(D-ribityl)lumazine. 5-Amino-6-(1-D-ribitylamino)uracil + L-3,4-Dihydroxybutan-2-one 4-phosphate <=> 6,7-Dimethyl-8-(D-ribityl)lumazine + 2 H2O + Orthophosphate (R04457, EC 2.5.1.78). Catalysed by 6,7-dimethyl-8-ribityllumazine synthase: ribH (BANAU_2290).
7) 6,7-Dimethyl-8-(D-ribityl)lumazine <=> Riboflavin. 2 6,7-Dimethyl-8-(D-ribityl)lumazine <=> Riboflavin + 5-Amino-6-(1-D-ribitylamino)uracil (R00066, EC 2.5.1.9). Catalysed by riboflavin synthase: ribE (BANAU_2292).
8) Riboflavin <=> FMN. ATP + Riboflavin <=> ADP + FMN (R00549, EC 2.7.1.26). Catalysed by riboflavin kinase / FMN adenylyltransferase: ribC (BANAU_1621).
9) FMN <=> FAD. ATP + FMN <=> Diphosphate + FAD (R00161, EC 2.7.7.2). Catalysed by riboflavin kinase / FMN adenylyltransferase: ribC.

Reaction sequence 13:
1) Oxaloacetate <=> Phosphoenolpyruvate. ATP + Oxaloacetate <=> ADP + Phosphoenolpyruvate + CO2 (R00341, EC 4.1.1.49). Catalysed by phosphoenolpyruvate carboxykinase (ATP): pckA (BANAU_2968).
2) Phosphoenolpyruvate <=> 2-Phospho-D-glycerate. Reaction R00658 (eno), as in step 9 of reaction sequence 8.
3) 2-Phospho-D-glycerate <=> 3-Phospho-D-glycerate. Reaction R01518 (pgm3), as in step 8 of reaction sequence 8.
4) 3-Phospho-D-glycerate <=> 3-Phospho-D-glyceroyl phosphate. Reaction R01512 (pgk), as in step 7 of reaction sequence 8.
5) 3-Phospho-D-glyceroyl phosphate <=> D-Glyceraldehyde 3-phosphate. Reaction R01061 (gapA, gapB), as in step 6 of reaction sequence 8. Alternatively: Reaction R01063 (gapB), as in step 6 of reaction sequence 8.
6) D-Glyceraldehyde 3-phosphate <=> Glycerone phosphate. Reaction R01015 (tpiA), as in step 5 of reaction sequence 8.
7) Glycerone phosphate + D-Glyceraldehyde 3-phosphate <=> D-Fructose 1,6-bisphosphate. Reaction R01068 (fbaA), as in step 4 of reaction sequence 8.
8) D-Fructose 1,6-bisphosphate <=> D-Fructose 6-phosphate. D-Fructose 1,6-bisphosphate + H2O <=> D-Fructose 6-phosphate + Orthophosphate (R00762, EC 3.1.3.11). Catalysed by fructose-1,6-bisphosphatase II: glpX (BANAU_3614); fructose-1,6-bisphosphatase III: fbp (BANAU_3883).

Reaction sequence 14:
1) Chorismate <=> Isochorismate (R01717, EC 5.4.4.2). Catalysed by isochorismate synthase: dhbC (BANAU_3093); menaquinone-specific isochorismate synthase: menF (BANAU_2995).
2) Isochorismate <=> 2-Succinyl-5-enolpyruvyl-6-hydroxy-3-cyclohexene-1-carboxylate. Isochorismate + 2-Oxoglutarate <=> 2-Succinyl-5-enolpyruvyl-6-hydroxy-3-cyclohexene-1-carboxylate + CO2 (R08165, EC 2.2.1.9). Catalysed by 2-succinyl-5-enolpyruvyl-6-hydroxy-3-cyclohexene-1-carboxylate synthase: menD (BANAU_2994).
3) 2-Succinyl-5-enolpyruvyl-6-hydroxy-3-cyclohexene-1-carboxylate <=> (1R,6R)-6-Hydroxy-2-succinylcyclohexa-2,4-diene-1-carboxylate. 2-Succinyl-5-enolpyruvyl-6-hydroxy-3-cyclohexene-1-carboxylate <=> (1R,6R)-6-Hydroxy-2-succinylcyclohexa-2,4-diene-1-carboxylate + Pyruvate (R08166, EC 4.2.99.20). Catalysed by 2-succinyl-6-hydroxy-2,4-cyclohexadiene-1-carboxylate synthase: ytxM (BANAU_2993).
4) (1R,6R)-6-Hydroxy-2-succinylcyclohexa-2,4-diene-1-carboxylate <=> 2-Succinylbenzoate. 2-Succinylbenzoate + H2O <=> (1R,6R)-6-Hydroxy-2-succinylcyclohexa-2,4-diene-1-carboxylate (R04031, EC 4.2.1.113). Catalysed by o-succinylbenzoate synthase: menC (BANAU_2990).
5) 2-Succinylbenzoate <=> 2-Succinylbenzoyl-CoA. ATP + 2-Succinylbenzoate + CoA <=> AMP + Diphosphate + 2-Succinylbenzoyl-CoA (R04030, EC 6.2.1.26). Catalysed by o-succinylbenzoate---CoA ligase: menE (BANAU_2991).
6) 2-Succinylbenzoyl-CoA <=> 1,4-Dihydroxy-2-naphthoyl-CoA. 2-Succinylbenzoyl-CoA <=> 1,4-Dihydroxy-2-naphthoyl-CoA + H2O (R07263, EC 4.1.3.36). Catalysed by naphthoate synthase: menB (BANAU_2992).
7) 1,4-Dihydroxy-2-naphthoyl-CoA <=> 1,4-Dihydroxy-2-naphthoate. 1,4-Dihydroxy-2-naphthoyl-CoA + H2O <=> 1,4-Dihydroxy-2-naphthoate + CoA (R07262, EC 3.1.2.28). Catalysed by 1,4-dihydroxy-2-naphthoyl-CoA hydrolase: yuxO (BANAU_3064).
8) 1,4-Dihydroxy-2-naphthoate + all-trans-Polyprenyl diphosphate <=> Demethylmenaquinol. all-trans-Polyprenyl diphosphate + 1,4-Dihydroxy-2-naphthoate <=> Demethylmenaquinol + Diphosphate + CO2 (R10757, EC 2.5.1.74). Catalysed by 1,4-dihydroxy-2-naphthoate polyprenyltransferase: menA (BANAU_3751).
9) Demethylmenaquinol <=> Menaquinol. Demethylmenaquinol + S-Adenosyl-L-methionine <=> Menaquinol + S-Adenosyl-L-homocysteine (R09736, EC 2.1.1.163). Catalysed by demethylmenaquinone methyltransferase / 2-methoxy-6-polyprenyl-1,4-benzoquinol methylase: ubiE (BANAU_2242).

Reaction sequence 15:
1) D-Glyceraldehyde 3-phosphate + Pyruvate <=> 1-Deoxy-D-xylulose 5-phosphate. Pyruvate + D-Glyceraldehyde 3-phosphate <=> 1-Deoxy-D-xylulose 5-phosphate + CO2 (R05636, EC 2.2.1.7). Catalysed by 1-deoxy-D-xylulose-5-phosphate synthase: dxs (BANAU_2413).
2) 1-Deoxy-D-xylulose 5-phosphate <=> 2-C-Methyl-D-erythritol 4-phosphate. 2-C-Methyl-D-erythritol 4-phosphate + NADP+ <=> 1-Deoxy-D-xylulose 5-phosphate + NADPH + H+ (R05688, EC 1.1.1.267). Catalysed by 1-deoxy-D-xylulose-5-phosphate reductoisomerase: dxr (BANAU_1609).
3) 2-C-Methyl-D-erythritol 4-phosphate <=> 4-(Cytidine 5'-diphospho)-2-C-methyl-D-erythritol. 2-C-Methyl-D-erythritol 4-phosphate + CTP <=> 4-(Cytidine 5'-diphospho)-2-C-methyl-D-erythritol + Diphosphate (R05633, EC 2.7.7.60). Catalysed by 2-C-methyl-D-erythritol 4-phosphate cytidylyltransferase: ispD (BANAU_0089).
4) 4-(Cytidine 5'-diphospho)-2-C-methyl-D-erythritol <=> 2-Phospho-4-(cytidine 5'-diphospho)-2-C-methyl-D-erythritol. 4-(Cytidine 5'-diphospho)-2-C-methyl-D-erythritol + ATP <=> 2-Phospho-4-(cytidine 5'-diphospho)-2-C-methyl-D-erythritol + ADP (R05634, EC 2.7.1.148). Catalysed by 4-diphosphocytidyl-2-C-methyl-D-erythritol kinase: ipk (BANAU_0046).
5) 2-Phospho-4-(cytidine 5'-diphospho)-2-C-methyl-D-erythritol <=> 2-C-Methyl-D-erythritol 2,4-cyclodiphosphate. 2-Phospho-4-(cytidine 5'-diphospho)-2-C-methyl-D-erythritol <=> 2-C-Methyl-D-erythritol 2,4-cyclodiphosphate + CMP (R05637, EC 4.6.1.12). Catalysed by 2-C-methyl-D-erythritol 2,4-cyclodiphosphate synthase: ispF (BANAU_0090).
6) 2-C-Methyl-D-erythritol 2,4-cyclodiphosphate <=> 1-Hydroxy-2-methyl-2-butenyl 4-diphosphate. 2-C-Methyl-D-erythritol 2,4-cyclodiphosphate + 2 Reduced ferredoxin <=> 1-Hydroxy-2-methyl-2-butenyl 4-diphosphate + H2O + 2 Oxidized ferredoxin (R08689, EC 1.17.7.1). Catalysed by (E)-4-hydroxy-3-methylbut-2-enyl-diphosphate synthase: ispG (BANAU_2488). Alternatively: 1-Hydroxy-2-methyl-2-butenyl 4-diphosphate + H2O + Oxidized flavodoxin <=> 2-C-Methyl-D-erythritol 2,4-cyclodiphosphate + Reduced flavodoxin (R10859, EC 1.17.7.3). Catalysed by (E)-4-hydroxy-3-methylbut-2-enyl-diphosphate synthase: ispG.
7) 1-Hydroxy-2-methyl-2-butenyl 4-diphosphate <=> Isopentenyl diphosphate. 1-Hydroxy-2-methyl-2-butenyl 4-diphosphate + 2 Reduced ferredoxin + 2 H+ <=> Isopentenyl diphosphate + 2 Oxidized ferredoxin + H2O (R05884, EC 1.17.7.4). Catalysed by 4-hydroxy-3-methylbut-2-en-1-yl diphosphate reductase: ispH (BANAU_2497).
8) Isopentenyl diphosphate <=> Dimethylallyl diphosphate (R01123, EC 5.3.3.2). Catalysed by isopentenyl-diphosphate Delta-isomerase: fni (BANAU_2254).

Reaction sequence 16:
1) L-Glutamyl-tRNA(Glu) <=> (S)-4-Amino-5-oxopentanoate. L-Glutamyl-tRNA(Glu) + NADPH + H+ <=> (S)-4-Amino-5-oxopentanoate + tRNA(Glu) + NADP+ (R04109, EC 1.2.1.70). Catalysed by glutamyl-tRNA reductase: hemA (BANAU_2733).
2) (S)-4-Amino-5-oxopentanoate <=> 5-Aminolevulinate. 5-Aminolevulinate <=> (S)-4-Amino-5-oxopentanoate (R02272, EC 5.4.3.8). Catalysed by glutamate-1-semialdehyde 2,1-aminomutase: gsaB (BANAU_0798), hemL (BANAU_2728).
3) 5-Aminolevulinate <=> Porphobilinogen. 2 5-Aminolevulinate <=> Porphobilinogen + 2 H2O (R00036, EC 4.2.1.24). Catalysed by porphobilinogen synthase: hemB (BANAU_2729).
4) Porphobilinogen <=> Hydroxymethylbilane. 4 Porphobilinogen + H2O <=> Hydroxymethylbilane + 4 Ammonia (R00084, EC 2.5.1.61). Catalysed by hydroxymethylbilane synthase: hemC (BANAU_2731).
5) Hydroxymethylbilane <=> Uroporphyrinogen III. Hydroxymethylbilane <=> Uroporphyrinogen III + H2O (R03165, EC 4.2.1.75). Catalysed by uroporphyrinogen-III synthase: hemD1 (BANAU_1164), hemD3 (BANAU_2730); uroporphyrinogen III methyltransferase / synthase: nasF (BANAU_0291).
6) Uroporphyrinogen III <=> Coproporphyrinogen III. Uroporphyrinogen III <=> Coproporphyrinogen III + 4 CO2 (R03197, EC 4.1.1.37). Catalysed by uroporphyrinogen decarboxylase: hemE (BANAU_0940).
7) Coproporphyrinogen III <=> Coproporphyrin III. Coproporphyrinogen III + 3 Oxygen <=> Coproporphyrin III + 3 Hydrogen peroxide (R04178, EC 1.3.3.15). Catalysed by protoporphyrinogen/coproporphyrinogen III oxidase: hemY (BANAU_0942).
8) Coproporphyrin III <=> Fe-coproporphyrin III. Fe-coproporphyrin III + 2 H+ <=> Coproporphyrin III + Fe2+ (R11329, EC 4.99.1.9). Catalysed by protoporphyrin/coproporphyrin ferrochelatase: hemH (BANAU_0941).
9) Fe-coproporphyrin III <=> Heme. Fe-coproporphyrin III + 2 Hydrogen peroxide <=> Heme + 2 CO2 + 4 H2O (R11522, EC 1.3.98.5). Catalysed by hydrogen peroxide-dependent heme synthase: ywfI (BANAU_3668).

Reaction sequence 17:
1) Sulfur-carrier protein <=> Adenylyl-[sulfur-carrier protein]. Sulfur-carrier protein + ATP <=> Adenylyl-[sulfur-carrier protein] + Diphosphate (R07459, EC 2.7.7.73). Catalysed by sulfur carrier protein ThiS adenylyltransferase: thiF (BANAU_1077).
2) Adenylyl-[sulfur-carrier protein] <=> Thiocarboxy-[sulfur-carrier protein]. [Enzyme]-S-sulfanylcysteine + Adenylyl-[sulfur-carrier protein] + Reduced acceptor <=> AMP + Thiocarboxy-[sulfur-carrier protein] + [Enzyme]-cysteine + Acceptor (R07461, EC 2.8.1.4). Catalysed by tRNA uracil 4-sulfurtransferase: thiI (BANAU_2869).
3) New starting compound: Glycine <=> Iminoglycine. Glycine + Oxygen <=> Iminoglycine + Hydrogen peroxide (R07463, EC 1.4.3.19). Catalysed by glycine oxidase: goxB (BANAU_1074).
4) 1-Deoxy-D-xylulose 5-phosphate + Iminoglycine + Thiocarboxy-[sulfur-carrier protein] <=> 2-[(2R,5Z)-2-Carboxy-4-methylthiazol-5(2H)-ylidene]ethyl phosphate. 1-Deoxy-D-xylulose 5-phosphate + Iminoglycine + Thiocarboxy-[sulfur-carrier protein] <=> 2-[(2R,5Z)-2-Carboxy-4-methylthiazol-5(2H)-ylidene]ethyl phosphate + Sulfur-carrier protein + 2 H2O (R10247, EC 2.8.1.10). Catalysed by thiazole synthase: thiG (BANAU_1076).
5) 2-[(2R,5Z)-2-Carboxy-4-methylthiazol-5(2H)-ylidene]ethyl phosphate <=> 2-(2-Carboxy-4-methylthiazol-5-yl)ethyl phosphate (R09977, EC 5.3.99.10). Catalysed by thiazole tautomerase (transcriptional regulator TenI): tenI (BANAU_1073).
6) New starting compound: Aminoimidazole ribotide <=> 4-Amino-2-methyl-5-(phosphooxymethyl)pyrimidine. Aminoimidazole ribotide + S-Adenosyl-L-methionine <=> 4-Amino-2-methyl-5-(phosphooxymethyl)pyrimidine + 5'-Deoxyadenosine + L-Methionine + Formate + CO (R03472, EC 4.1.99.17). Catalysed by phosphomethylpyrimidine synthase: thiC (BANAU_0805).
7) 4-Amino-2-methyl-5-(phosphooxymethyl)pyrimidine <=> 4-Amino-5-hydroxymethyl-2-methylpyrimidine diphosphate. ATP + 4-Amino-2-methyl-5-(phosphooxymethyl)pyrimidine <=> ADP + 4-Amino-5-hydroxymethyl-2-methylpyrimidine diphosphate (R04509, EC 2.7.4.7). Catalysed by hydroxymethylpyrimidine/phosphomethylpyrimidine kinase: thiD1 (BANAU_0490), yjbV (BANAU_1078).
8) 4-Amino-5-hydroxymethyl-2-methylpyrimidine diphosphate + 2-(2-Carboxy-4-methylthiazol-5-yl)ethyl phosphate <=> Thiamin monophosphate. 4-Amino-5-hydroxymethyl-2-methylpyrimidine diphosphate + 2-(2-Carboxy-4-methylthiazol-5-yl)ethyl phosphate <=> Thiamin monophosphate + Diphosphate + CO2 (R10712, EC 2.5.1.3). Catalysed by thiamine-phosphate pyrophosphorylase: thiE (BANAU_3734).
9) Thiamin monophosphate <=> Thiamin diphosphate. ATP + Thiamin monophosphate <=> ADP + Thiamin diphosphate (R00617, EC 2.7.4.16). Catalysed by thiamine-monophosphate kinase: thiL (BANAU_0548).

Reaction sequence 18:
1) ADP <=> dADP. dADP + Thioredoxin disulfide + H2O <=> Thioredoxin + ADP (R02017, EC 1.17.4.1). Catalysed by ribonucleoside-diphosphate reductase alpha chain: nrdE1 (BANAU_1697), nrdE3 (BANAU_1826); ribonucleoside-diphosphate reductase beta chain: nrdF (BANAU_1698), bnrdF (BANAU_1827).
2) dADP <=> dATP. ATP + dADP <=> ADP + dATP (R01137, EC 2.7.4.6). Catalysed by nucleoside-diphosphate kinase: ndk (BANAU_2240).
3) New starting compound: GDP <=> dGDP. dGDP + Thioredoxin disulfide + H2O <=> GDP + Thioredoxin (R02019, EC 1.17.4.1). Catalysed by ribonucleoside-diphosphate reductase alpha chain: nrdE1, nrdE3; ribonucleoside-diphosphate reductase beta chain: nrdF, bnrdF.
4) dGDP <=> dGTP. ATP + dGDP <=> ADP + dGTP (R01857, EC 2.7.4.6). Catalysed by nucleoside-diphosphate kinase: ndk.
5) New starting compound: CDP <=> dCDP. dCDP + Thioredoxin disulfide + H2O <=> Thioredoxin + CDP (R02024, EC 1.17.4.1). Catalysed by ribonucleoside-diphosphate reductase alpha chain: nrdE1, nrdE3; ribonucleoside-diphosphate reductase beta chain: nrdF, bnrdF.
6) dCDP <=> dCTP. ATP + dCDP <=> ADP + dCTP (R02326, EC 2.7.4.6). Catalysed by nucleoside-diphosphate kinase: ndk.
7) New starting compound: UDP <=> dUDP. dUDP + Thioredoxin disulfide + H2O <=> Thioredoxin + UDP (R02018, EC 1.17.4.1). Catalysed by ribonucleoside-diphosphate reductase alpha chain: nrdE1, nrdE3; ribonucleoside-diphosphate reductase beta chain: nrdF, bnrdF.
8) dUDP <=> dUTP. ATP + dUDP <=> ADP + dUTP (R02331, EC 2.7.4.6). Catalysed by nucleoside-diphosphate kinase: ndk.

Reaction sequence 19:
1) L-Glutamyl-tRNA(Glu) <=> (S)-4-Amino-5-oxopentanoate. Reaction R04109 (hemA), as in step 1 of reaction sequence 16.
2) (S)-4-Amino-5-oxopentanoate <=> 5-Aminolevulinate. Reaction R02272 (gsaB, hemL), as in step 2 of reaction sequence 16.
3) 5-Aminolevulinate <=> Porphobilinogen. Reaction R00036 (hemB), as in step 3 of reaction sequence 16.
4) Porphobilinogen <=> Hydroxymethylbilane. Reaction R00084 (hemC), as in step 4 of reaction sequence 16.
5) Hydroxymethylbilane <=> Uroporphyrinogen III. Reaction R03165 (hemD1, hemD3, nasF), as in step 5 of reaction sequence 16.
6) Uroporphyrinogen III <=> Precorrin 2. 2 S-Adenosyl-L-methionine + Uroporphyrinogen III <=> 2 S-Adenosyl-L-homocysteine + Precorrin 2 (R03194, EC 2.1.1.107). Catalysed by uroporphyrin-III C-methyltransferase: cysG (BANAU_1512); uroporphyrinogen III methyltransferase / synthase: nasF.
7) Precorrin 2 <=> Sirohydrochlorin. Precorrin 2 + NAD+ <=> Sirohydrochlorin + NADH + H+ (R03947, EC 1.3.1.76). Catalysed by precorrin-2 dehydrogenase: ylnF (BANAU_1514).
8) Sirohydrochlorin <=> Siroheme. Siroheme + 2 H+ <=> Fe2+ + Sirohydrochlorin (R02864, EC 4.99.1.4). Catalysed by sirohydrochlorin ferrochelatase: sirB (BANAU_1513).

Reaction sequence 20:
1) GTP <=> Formamidopyrimidine nucleoside triphosphate. Reaction R00428 (folE), as in step 1 of reaction sequence 2.
2) Formamidopyrimidine nucleoside triphosphate <=> 2,5-Diaminopyrimidine nucleoside triphosphate. Reaction R05046 (folE), as in step 2 of reaction sequence 2.
3) 2,5-Diaminopyrimidine nucleoside triphosphate <=> 2,5-Diamino-6-(5'-triphosphoryl-3',4'-trihydroxy-2'-oxopentyl)-amino-4-oxopyrimidine. Reaction R05048 (folE), as in step 3 of reaction sequence 2.
4) 2,5-Diamino-6-(5'-triphosphoryl-3',4'-trihydroxy-2'-oxopentyl)-amino-4-oxopyrimidine <=> 7,8-Dihydroneopterin 3'-triphosphate. Reaction R04639 (folE), as in step 4 of reaction sequence 2.
5) 7,8-Dihydroneopterin 3'-triphosphate <=> 6-Carboxy-5,6,7,8-tetrahydropterin. 7,8-Dihydroneopterin 3'-triphosphate + H2O <=> 6-Carboxy-5,6,7,8-tetrahydropterin + Acetaldehyde + Triphosphate (R09959, EC 4.1.2.50). Catalysed by 6-pyruvoyltetrahydropterin/6-carboxytetrahydropterin synthase: queD (BANAU_1286).
6) 6-Carboxy-5,6,7,8-tetrahydropterin <=> 7-Carboxy-7-carbaguanine. 6-Carboxy-5,6,7,8-tetrahydropterin <=> 7-Carboxy-7-carbaguanine + Ammonia (R10002, EC 4.3.99.3). Catalysed by 7-carboxy-7-deazaguanine synthase: queE (BANAU_1287).
7) 7-Carboxy-7-carbaguanine <=> 7-Cyano-7-carbaguanine. 2 ATP + Ammonia + 7-Carboxy-7-carbaguanine <=> 2 AMP + 2 Diphosphate + 7-Cyano-7-carbaguanine (R09978, EC 6.3.4.20). Catalysed by 7-cyano-7-deazaguanine synthase: queC (BANAU_1285).
8) 7-Cyano-7-carbaguanine <=> 7-Aminomethyl-7-carbaguanine. 7-Aminomethyl-7-carbaguanine + 2 NADP+ <=> 7-Cyano-7-carbaguanine + 2 NADPH + 2 H+ (R07605, EC 1.7.1.13). Catalysed by 7-cyano-7-deazaguanine reductase: queF (BANAU_1288).

Reaction sequence 21:
1) Phosphoenolpyruvate + D-Erythrose 4-phosphate <=> 2-Dehydro-3-deoxy-D-arabino-heptonate 7-phosphate. Phosphoenolpyruvate + D-Erythrose 4-phosphate + H2O <=> 2-Dehydro-3-deoxy-D-arabino-heptonate 7-phosphate + Orthophosphate (R01826, EC 2.5.1.54). Catalysed by 3-deoxy-7-phosphoheptulonate synthase / chorismate mutase: aroA (BANAU_2901).
2) 2-Dehydro-3-deoxy-D-arabino-heptonate 7-phosphate <=> 3-Dehydroquinate. 2-Dehydro-3-deoxy-D-arabino-heptonate 7-phosphate <=> 3-Dehydroquinate + Orthophosphate (R03083, EC 4.2.3.4). Catalysed by 3-dehydroquinate synthase: aroB (BANAU_2237).
3) 3-Dehydroquinate <=> 3-Dehydroshikimate. 3-Dehydroquinate <=> 3-Dehydroshikimate + H2O (R03084, EC 4.2.1.10). Catalysed by 3-dehydroquinate dehydratase I: aroD (BANAU_0724).

This pathway is Metabolic pathways - Bacillus velezensis YAU B9601-Y2.
KEGG pathway bya01100
